Fatty acid metabolism - Candidatus Vallotiella adelgis
KEGG pathway vcv01212
Organism: Candidatus Vallotiella adelgis (Prokaryotes > Bacteria > Betaproteobacteria > Vallotiella)
The steps and any description are KEGG's general ones. This genome's genes are matched to them by orthology.
Class: Pathway map

Fatty acid biosynthesis, elongation (module M00083, complete in this genome):
1) Acetyl-[acyl-carrier protein] + Malonyl-[acyl-carrier protein] => Acetoacetyl-[acp]. Acetyl-[acyl-carrier protein] + Malonyl-[acyl-carrier protein] <=> Acetoacetyl-[acp] + CO2 + Acyl-carrier protein (R04355, EC 2.3.1.179). Catalysed by 3-oxoacyl-[acyl-carrier-protein] synthase II: fabF (GJV44_00276).
2) Acetoacetyl-[acp] => (3R)-3-Hydroxybutanoyl-[acyl-carrier protein]. (3R)-3-Hydroxybutanoyl-[acyl-carrier protein] + NADP+ <=> Acetoacetyl-[acp] + NADPH + H+ (R04533, EC 1.1.1.100). Catalysed by 3-oxoacyl-[acyl-carrier protein] reductase: fabG (GJV44_00278).
3) (3R)-3-Hydroxybutanoyl-[acyl-carrier protein] => But-2-enoyl-[acyl-carrier protein]. (3R)-3-Hydroxybutanoyl-[acyl-carrier protein] <=> But-2-enoyl-[acyl-carrier protein] + H2O (R04428, EC 4.2.1.59). Catalysed by 3-hydroxyacyl-[acyl-carrier-protein] dehydratase: fabZ (GJV44_00109).
4) But-2-enoyl-[acyl-carrier protein] => Butyryl-[acp]. Butyryl-[acp] + NAD+ <=> But-2-enoyl-[acyl-carrier protein] + NADH + H+ (R04429, EC 1.3.1.9). Catalysed by enoyl-[acyl-carrier protein] reductase I: fabI (GJV44_00195). Alternatively: Butyryl-[acp] + NADP+ <=> But-2-enoyl-[acyl-carrier protein] + NADPH + H+ (R04430, EC 1.3.1.10). Catalysed by enoyl-[acyl-carrier protein] reductase I: fabI.
5) Butyryl-[acp] + Malonyl-[acyl-carrier protein] => 3-Oxohexanoyl-[acp]. Butyryl-[acp] + Malonyl-[acyl-carrier protein] <=> 3-Oxohexanoyl-[acp] + CO2 + Acyl-carrier protein (R04952, EC 2.3.1.179). Catalysed by 3-oxoacyl-[acyl-carrier-protein] synthase II: fabF.
6) 3-Oxohexanoyl-[acp] => (3R)-3-Hydroxyhexanoyl-[acyl-carrier protein]. (3R)-3-Hydroxyhexanoyl-[acyl-carrier protein] + NADP+ <=> 3-Oxohexanoyl-[acp] + NADPH + H+ (R04953, EC 1.1.1.100). Catalysed by 3-oxoacyl-[acyl-carrier protein] reductase: fabG.
7) (3R)-3-Hydroxyhexanoyl-[acyl-carrier protein] => trans-Hex-2-enoyl-[acp]. (3R)-3-Hydroxyhexanoyl-[acyl-carrier protein] <=> trans-Hex-2-enoyl-[acp] + H2O (R04954, EC 4.2.1.59). Catalysed by 3-hydroxyacyl-[acyl-carrier-protein] dehydratase: fabZ.
8) trans-Hex-2-enoyl-[acp] => Hexanoyl-[acp]. Hexanoyl-[acp] + NAD+ <=> trans-Hex-2-enoyl-[acp] + NADH + H+ (R04955, EC 1.3.1.9). Catalysed by enoyl-[acyl-carrier protein] reductase I: fabI. Alternatively: Hexanoyl-[acp] + NADP+ <=> trans-Hex-2-enoyl-[acp] + NADPH + H+ (R04956, EC 1.3.1.10). Catalysed by enoyl-[acyl-carrier protein] reductase I: fabI.
9) Hexanoyl-[acp] + Malonyl-[acyl-carrier protein] => 3-Oxooctanoyl-[acp]. Hexanoyl-[acp] + Malonyl-[acyl-carrier protein] <=> 3-Oxooctanoyl-[acp] + CO2 + Acyl-carrier protein (R04957, EC 2.3.1.179). Catalysed by 3-oxoacyl-[acyl-carrier-protein] synthase II: fabF.
10) 3-Oxooctanoyl-[acp] => (3R)-3-Hydroxyoctanoyl-[acyl-carrier protein]. (3R)-3-Hydroxyoctanoyl-[acyl-carrier protein] + NADP+ <=> 3-Oxooctanoyl-[acp] + NADPH + H+ (R04536, EC 1.1.1.100). Catalysed by 3-oxoacyl-[acyl-carrier protein] reductase: fabG.
11) (3R)-3-Hydroxyoctanoyl-[acyl-carrier protein] => trans-Oct-2-enoyl-[acp]. (3R)-3-Hydroxyoctanoyl-[acyl-carrier protein] <=> trans-Oct-2-enoyl-[acp] + H2O (R04537, EC 4.2.1.59). Catalysed by 3-hydroxyacyl-[acyl-carrier-protein] dehydratase: fabZ.
12) trans-Oct-2-enoyl-[acp] => Octanoyl-[acp]. Octanoyl-[acp] + NAD+ <=> trans-Oct-2-enoyl-[acp] + NADH + H+ (R04958, EC 1.3.1.9). Catalysed by enoyl-[acyl-carrier protein] reductase I: fabI. Alternatively: Octanoyl-[acp] + NADP+ <=> trans-Oct-2-enoyl-[acp] + NADPH + H+ (R04959, EC 1.3.1.10). Catalysed by enoyl-[acyl-carrier protein] reductase I: fabI.
13) Octanoyl-[acp] + Malonyl-[acyl-carrier protein] => 3-Oxodecanoyl-[acp]. Octanoyl-[acp] + Malonyl-[acyl-carrier protein] <=> 3-Oxodecanoyl-[acp] + CO2 + Acyl-carrier protein (R04960, EC 2.3.1.179). Catalysed by 3-oxoacyl-[acyl-carrier-protein] synthase II: fabF.
14) 3-Oxodecanoyl-[acp] => (3R)-3-Hydroxydecanoyl-[acyl-carrier protein]. (3R)-3-Hydroxydecanoyl-[acyl-carrier protein] + NADP+ <=> 3-Oxodecanoyl-[acp] + NADPH (R04534, EC 1.1.1.100). Catalysed by 3-oxoacyl-[acyl-carrier protein] reductase: fabG.
15) (3R)-3-Hydroxydecanoyl-[acyl-carrier protein] => trans-Dec-2-enoyl-[acp]. (3R)-3-Hydroxydecanoyl-[acyl-carrier protein] <=> trans-Dec-2-enoyl-[acp] + H2O (R04535, EC 4.2.1.59). Catalysed by 3-hydroxyacyl-[acyl-carrier-protein] dehydratase: fabZ.
16) trans-Dec-2-enoyl-[acp] => Decanoyl-[acp]. Decanoyl-[acp] + NAD+ <=> trans-Dec-2-enoyl-[acp] + NADH + H+ (R04961, EC 1.3.1.9). Catalysed by enoyl-[acyl-carrier protein] reductase I: fabI. Alternatively: Decanoyl-[acp] + NADP+ <=> trans-Dec-2-enoyl-[acp] + NADPH + H+ (R04962, EC 1.3.1.10). Catalysed by enoyl-[acyl-carrier protein] reductase I: fabI.
17) Decanoyl-[acp] + Malonyl-[acyl-carrier protein] => 3-Oxododecanoyl-[acp]. Decanoyl-[acp] + Malonyl-[acyl-carrier protein] <=> 3-Oxododecanoyl-[acp] + CO2 + Acyl-carrier protein (R04963, EC 2.3.1.179). Catalysed by 3-oxoacyl-[acyl-carrier-protein] synthase II: fabF.
18) 3-Oxododecanoyl-[acp] => (3R)-3-Hydroxydodecanoyl-[acyl-carrier protein]. (3R)-3-Hydroxydodecanoyl-[acyl-carrier protein] + NADP+ <=> 3-Oxododecanoyl-[acp] + NADPH + H+ (R04964, EC 1.1.1.100). Catalysed by 3-oxoacyl-[acyl-carrier protein] reductase: fabG.
19) (3R)-3-Hydroxydodecanoyl-[acyl-carrier protein] => trans-Dodec-2-enoyl-[acp]. (3R)-3-Hydroxydodecanoyl-[acyl-carrier protein] <=> trans-Dodec-2-enoyl-[acp] + H2O (R04965, EC 4.2.1.59). Catalysed by 3-hydroxyacyl-[acyl-carrier-protein] dehydratase: fabZ.
20) trans-Dodec-2-enoyl-[acp] => Dodecanoyl-[acyl-carrier protein]. Dodecanoyl-[acyl-carrier protein] + NAD+ <=> trans-Dodec-2-enoyl-[acp] + NADH + H+ (R04724, EC 1.3.1.9). Catalysed by enoyl-[acyl-carrier protein] reductase I: fabI. Alternatively: Dodecanoyl-[acyl-carrier protein] + NADP+ <=> trans-Dodec-2-enoyl-[acp] + NADPH + H+ (R04725, EC 1.3.1.10). Catalysed by enoyl-[acyl-carrier protein] reductase I: fabI.
21) Dodecanoyl-[acyl-carrier protein] + Malonyl-[acyl-carrier protein] => 3-Oxotetradecanoyl-[acp]. Dodecanoyl-[acyl-carrier protein] + Malonyl-[acyl-carrier protein] <=> 3-Oxotetradecanoyl-[acp] + CO2 + Acyl-carrier protein (R04726, EC 2.3.1.179). Catalysed by 3-oxoacyl-[acyl-carrier-protein] synthase II: fabF.
22) 3-Oxotetradecanoyl-[acp] => (3R)-3-Hydroxytetradecanoyl-[acyl-carrier protein]. (3R)-3-Hydroxytetradecanoyl-[acyl-carrier protein] + NADP+ <=> 3-Oxotetradecanoyl-[acp] + NADPH + H+ (R04566, EC 1.1.1.100). Catalysed by 3-oxoacyl-[acyl-carrier protein] reductase: fabG.
23) (3R)-3-Hydroxytetradecanoyl-[acyl-carrier protein] => trans-Tetradec-2-enoyl-[acp]. (3R)-3-Hydroxytetradecanoyl-[acyl-carrier protein] <=> trans-Tetradec-2-enoyl-[acp] + H2O (R04568, EC 4.2.1.59). Catalysed by 3-hydroxyacyl-[acyl-carrier-protein] dehydratase: fabZ.
24) trans-Tetradec-2-enoyl-[acp] => Tetradecanoyl-[acp]. Tetradecanoyl-[acp] + NAD+ <=> trans-Tetradec-2-enoyl-[acp] + NADH + H+ (R04966, EC 1.3.1.9). Catalysed by enoyl-[acyl-carrier protein] reductase I: fabI. Alternatively: Tetradecanoyl-[acp] + NADP+ <=> trans-Tetradec-2-enoyl-[acp] + NADPH + H+ (R04967, EC 1.3.1.10). Catalysed by enoyl-[acyl-carrier protein] reductase I: fabI.
25) Tetradecanoyl-[acp] + Malonyl-[acyl-carrier protein] => 3-Oxohexadecanoyl-[acp]. Tetradecanoyl-[acp] + Malonyl-[acyl-carrier protein] <=> 3-Oxohexadecanoyl-[acp] + CO2 + Acyl-carrier protein (R04968, EC 2.3.1.179). Catalysed by 3-oxoacyl-[acyl-carrier-protein] synthase II: fabF.
26) 3-Oxohexadecanoyl-[acp] => (3R)-3-Hydroxypalmitoyl-[acyl-carrier protein]. (3R)-3-Hydroxypalmitoyl-[acyl-carrier protein] + NADP+ <=> 3-Oxohexadecanoyl-[acp] + NADPH + H+ (R04543, EC 1.1.1.100). Catalysed by 3-oxoacyl-[acyl-carrier protein] reductase: fabG.
27) (3R)-3-Hydroxypalmitoyl-[acyl-carrier protein] => trans-Hexadec-2-enoyl-[acp]. (3R)-3-Hydroxypalmitoyl-[acyl-carrier protein] <=> trans-Hexadec-2-enoyl-[acp] + H2O (R04544, EC 4.2.1.59). Catalysed by 3-hydroxyacyl-[acyl-carrier-protein] dehydratase: fabZ.
28) trans-Hexadec-2-enoyl-[acp] => Hexadecanoyl-[acp]. Hexadecanoyl-[acp] + NAD+ <=> trans-Hexadec-2-enoyl-[acp] + NADH + H+ (R04969, EC 1.3.1.9). Catalysed by enoyl-[acyl-carrier protein] reductase I: fabI. Alternatively: Hexadecanoyl-[acp] + NADP+ <=> trans-Hexadec-2-enoyl-[acp] + NADPH + H+ (R04970, EC 1.3.1.10). Catalysed by enoyl-[acyl-carrier protein] reductase I: fabI.

Fatty acid biosynthesis, initiation (module M00082, complete in this genome):
1) Acetyl-CoA => Malonyl-CoA. ATP + Acetyl-CoA + HCO3- <=> ADP + Orthophosphate + Malonyl-CoA (R00742, EC 6.4.1.2). Catalysed by acetyl-CoA carboxylase, biotin carboxylase subunit: accC (GJV44_00442); acetyl-CoA carboxylase carboxyl transferase subunit alpha: accA (GJV44_00564); acetyl-CoA carboxylase carboxyl transferase subunit beta: accD (GJV44_00620); acetyl-CoA carboxylase biotin carboxyl carrier protein: accB (GJV44_00441).
2) Malonyl-CoA => Malonyl-[acyl-carrier protein]. Malonyl-CoA + Acyl-carrier protein <=> CoA + Malonyl-[acyl-carrier protein] (R01626, EC 2.3.1.39). Catalysed by [acyl-carrier-protein] S-malonyltransferase: fabD (GJV44_00279).
3) From the substrate of step 1: Acetyl-CoA => Acetyl-[acyl-carrier protein]. Reaction R01624. No gene is listed for this step.
4) Acetyl-[acyl-carrier protein] + Malonyl-[acyl-carrier protein] => Acetoacetyl-[acp]. Reaction R04355 (fabF), as in step 1 of module M00083.
Alternative to steps 3-4: Acetyl-CoA + Malonyl-[acyl-carrier protein] => Acetoacetyl-[acp]. Acetyl-CoA + Malonyl-[acyl-carrier protein] <=> Acetoacetyl-[acp] + CoA + CO2 (R10707, EC 2.3.1.180). Catalysed by 3-oxoacyl-[acyl-carrier-protein] synthase III: fabH (GJV44_00280).

Further reactions:
Hexadecanoyl-[acp] => 3-Oxostearoyl-[acp]. Hexadecanoyl-[acp] + Malonyl-[acyl-carrier protein] <=> 3-Oxostearoyl-[acp] + Acyl-carrier protein + CO2 (R07762, EC 2.3.1.179). Catalysed by 3-oxoacyl-[acyl-carrier-protein] synthase II: fabF.
3-Oxostearoyl-[acp] => (3R)-3-Hydroxyoctadecanoyl-[acyl-carrier protein]. 3-Oxostearoyl-[acp] + NADPH + H+ <=> (3R)-3-Hydroxyoctadecanoyl-[acyl-carrier protein] + NADP+ (R07763, EC 1.1.1.100). Catalysed by 3-oxoacyl-[acyl-carrier protein] reductase: fabG.
(3R)-3-Hydroxyoctadecanoyl-[acyl-carrier protein] => (2E)-Octadecenoyl-[acp]. (3R)-3-Hydroxyoctadecanoyl-[acyl-carrier protein] <=> (2E)-Octadecenoyl-[acp] + H2O (R07764, EC 2.3.1.-, 4.2.1.-). Catalysed by 3-hydroxyacyl-[acyl-carrier-protein] dehydratase: fabZ.
(2E)-Octadecenoyl-[acp] => Octadecanoyl-[acyl-carrier protein]. (2E)-Octadecenoyl-[acp] + NADH + H+ <=> Octadecanoyl-[acyl-carrier protein] + NAD+ (R07765, EC 1.3.1.9). Catalysed by enoyl-[acyl-carrier protein] reductase I: fabI.
Links Stearoyl-CoA and Oleoyl-CoA. Stearoyl-CoA + 2 Ferrocytochrome b5 + Oxygen + 2 H+ <=> Oleoyl-CoA + 2 Ferricytochrome b5 + 2 H2O (R02222, EC 1.14.19.1). Catalysed by stearoyl-CoA desaturase (Delta-9 desaturase): GJV44_00373.

Modules complete in this genome:
Fatty acid biosynthesis, initiation (M00082)
Fatty acid biosynthesis, elongation (M00083)
